One subsystem of AGORA 1.03 Campylobacter jejuni jejuni NCTC 11168, a genome-scale metabolic model of Campylobacter jejuni jejuni NCTC 11168: 9 reactions and 11 genes.

1. Alanine Racemase, EC 5.1.1.1
   L-alanine <-> D-alanine  (cytosol)
   Genes: 192222.29.peg.882

2. D-alanine--D-alanine ligase (EC 6.3.2.4)
   2 D-alanine + ATP -> ADP + D-Alanyl-D-alanine + proton + hydrogenphosphate  (cytosol)
   Genes: 192222.29.peg.780

3. Argininosuccinate Lyase, EC 4.3.2.1
   N(omega)-(L-Arginino)succinate <-> L-argininium(1+) + Fumarate  (cytosol)
   Genes: 192222.29.peg.1364 or 192222.29.peg.23 or 192222.29.peg.908

4. argininosuccinate synthase, reversible
   L-aspartate(1-) + ATP + L-citrulline <-> AMP + N(omega)-(L-Arginino)succinate + proton + Diphosphate  (cytosol)
   Genes: 192222.29.peg.652

5. Asparagine Synthase (Glutamine-Hydrolysing), EC 6.3.5.4
   L-aspartate(1-) + ATP + L-glutamine + Water -> AMP + L-asparagine + L-glutamate(1-) + proton + Diphosphate  (cytosol)

6. L-Asparagine Amidohydrolase / Cyanoamino Acid Metabolism / Nitrogen Metabolism Ec:3.5.1.1 Ec:3.5.1.38
   L-asparagine + Water -> L-aspartate(1-) + Ammonium  (cytosol)
   Genes: 192222.29.peg.29

7. asparagine synthetase, EC 6.3.1.1, 6.3.5.4
   L-aspartate(1-) + ATP + Ammonium -> AMP + L-asparagine + proton + Diphosphate  (cytosol)

8. L-aspartase, EC 4.3.1.1
   L-aspartate(1-) -> Fumarate + Ammonium  (cytosol)
   Genes: 192222.29.peg.569 or 192222.29.peg.82

9. Aspartate Transaminase, EC 2.6.1.1
   2-Oxoglutarate + L-aspartate(1-) <-> L-glutamate(1-) + Oxaloacetate  (cytosol)
   Genes: 192222.29.peg.145 or 192222.29.peg.744

Genes: 192222.29.peg.780, 192222.29.peg.882, 192222.29.peg.1364, 192222.29.peg.23, 192222.29.peg.908, 192222.29.peg.652, 192222.29.peg.569, 192222.29.peg.82, 192222.29.peg.145, 192222.29.peg.744, 192222.29.peg.29

Subsystem: Alanine and aspartate metabolism